AGORA2 Streptococcus sanguinis VMC66: Plant polysaccharide degradation
Organism: Streptococcus sanguinis VMC66
5 reactions and 4 genes.

reaction | equation | compartment | EC | gene rule | PMID
ABGAFT: UDP-apiose:apigenin 7-O-beta-D-glucoside 2-O-beta-D-apiofuranosyltransferase | Apigenin 7-O-beta-D-glucoside + UDP-apiose <-> Apigenin 7-O-[beta-D-apiosyl-(1->2)-beta-D-glucoside] + H+ + UDP | cytosol | - | HMPREF9398_RS07895 | -
STYSGH: a-galactosidase (stachyose) | H2O + Stachyose <-> D-Galactose + Raffinose | cytosol | 3.2.1.22 | WP_002896517.1 or HMPREF9398_RS01390 | -
RAFGH: Raffinose galactohydrolase | H2O + Raffinose -> D-Galactose + Sucrose | cytosol | 3.2.1.22 | WP_002896517.1 or HMPREF9398_RS01390 | -
RAFH: raffinose hydrolyzing enzyme | H2O + Raffinose -> D-Fructose + Melibiose | cytosol | 3.2.1.26 | HMPREF9398_RS10110 | -
GALS3: a-galactosidase (melibiose) | H2O + Melibiose -> D-Galactose + D-glucose | cytosol | 3.2.1.22 | WP_002896517.1 or HMPREF9398_RS01390 | -